One subsystem of Model Exported from COBRA Toolbox (emilpaulitz/PCM), a genome-scale metabolic model of an organism or community that the file does not name: 7 reactions and 1 gene.

- 2 H+, proton + D-Mannose 6-phosphate + 0.447474 prot_standard => D-Fructose 6-phosphate in the chloroplast. D-mannose-6-phosphate aldose-ketose-isomerase (EC 5.3.1.8), no gene assigned. Rhea 12356, 12357; MetaNetX MNXR191977. Evidence and GPR from Uniprot or BRENDA
- D-Fructose 6-phosphate + 0.447474 prot_standard => 2 H+, proton + D-Mannose 6-phosphate in the chloroplast. D-mannose-6-phosphate aldose-ketose-isomerase (reversible) (EC 5.3.1.8), no gene assigned. Rhea 12356, 12357; MetaNetX MNXR191977. Evidence and GPR from Uniprot or BRENDA
- H+, proton + D-Mannose 1-phosphate + Guanosine triphosphate + 0.447474 prot_standard => Diphosphate, Pyrophosphate + GDP-mannose in the chloroplast. GTP:alpha-D-mannose-1-phosphate guanylyltransferase (EC 2.7.7.13), no gene assigned. Rhea 15229, 15230; KEGG R00885; MetaNetX MNXR145509. Imported from aragem model, gpr from Uniprot
- 2 H+, proton + D-Mannose 6-phosphate + 0.447474 prot_standard => D-Mannose 1-phosphate in the chloroplast. D-mannose 6-phosphate 1,6-phosphomutase (EC 5.4.2.8), no gene assigned. Rhea 11140, 11141; KEGG R01818; MetaNetX MNXR145703. Evidence and GPR from Uniprot or BRENDA
- D-Mannose 1-phosphate + 0.447474 prot_standard => 2 H+, proton + D-Mannose 6-phosphate in the chloroplast. D-mannose 6-phosphate 1,6-phosphomutase (reversible) (EC 5.4.2.8), no gene assigned. Rhea 11140, 11141; KEGG R01818; MetaNetX MNXR145703. Evidence and GPR from Uniprot or BRENDA
- D-Fructose 6-phosphate + 0.0239154 prot_G01107 => alpha-D-Glucose 6-phosphate in the chloroplast. alpha-D-Glucose 6-phosphate ketol-isomerase (reversible) (EC 5.3.1.9), encoded by ATTul_0_4G31990. Rhea 11816, 11817; KEGG R02740; MetaNetX MNXR197739.
- alpha-D-Glucose 6-phosphate + 0.00466817 prot_G01107 => D-Fructose 6-phosphate in the chloroplast. alpha-D-Glucose 6-phosphate ketol-isomerase (EC 5.3.1.9), encoded by ATTul_0_4G31990. Rhea 11816, 11817; KEGG R02740; MetaNetX MNXR197739.

Subsystem: MetaCyc:GDP-mannose biosynthesis